One subsystem of 1249615.4 (emmamglass/PATHGENN), a genome-scale metabolic model of Mycobacterium tuberculosis K: 37 reactions and 38 genes.
The model file names no subsystems; reactions are grouped by the subsystem or pathway that their identifiers have in BiGG, VMH, KEGG or MetaCyc, so a group may be only a fragment of its pathway.
The model names genes by KEGG entries, such as mte:CCDC5079_2258. These are probably homologs, not this organism's own genes.

reaction | equation | compartment | EC | gene rule | PMID
ATP:UDP phosphotransferase | ATP + UDP ⇌ ADP + UTP | cytosol | 2.7.4.6 | mte:CCDC5079_2258 | -
CTP synthase | H2O + ATP + L-Glutamine + UTP → CTP + ADP + Phosphate + L-Glutamate + 2 H+ | cytosol | 6.3.4.2 | mtu:Rv1699 | -
CTP aminohydrolase | H2O + CTP + H+ ⇌ NH3 + UTP | cytosol | 3.5.4.13 | mtu:Rv0321 | -
Utp:Ammonia Ligase (Adp-Forming) | ATP + NH3 + UTP → ADP + Phosphate + CTP + 2 H+ | cytosol | 6.3.4.2 | mtu:Rv1699 | -
ATP:CDP phosphotransferase | ATP + CDP ⇌ ADP + CTP | cytosol | 2.7.4.6 | mte:CCDC5079_2258 | -
Atp:2'-Deoxy-5-Hydroxymethylcytidine-5'-Diphosphate Phosphotransferase | 2'-Deoxy-5-hydroxymethylcytidine-5'-diphosphate + ATP ⇌ 2'-Deoxy-5-hydroxymethylcytidine-5'-triphosphate + ADP | cytosol | 2.7.4.6 | mte:CCDC5079_2258 | -
3-Hydroxypropionate:Nadp+ Oxidoreductase | Hydracrylic acid + NADP ⇌ NADPH + H+ + 3-Oxopropanoate | cytosol | 1.1.1.-, 1.1.1.298 | ava:Ava_2888 or afd:Alfi_1752 or tum:CBW65_02140 or bfg:BF638R_1671 or vin:AKJ08_2674 | -
5'-Nucleotidase (Dcmp) | dCMP + H2O → Deoxycytidine + Phosphate | cytosol | 3.1.3.-, 3.1.3.5 | bana:BARAN1_0251 | -
Deoxycytidine aminohydrolase | H2O + H+ + Deoxycytidine ⇌ NH3 + Deoxyuridine | cytosol | 3.5.4.14, 3.5.4.5 | dau:Daud_2046 | -
Cytidine-5'-Monophosphate Phosphohydrolase | H2O + CMP → Cytidine + Phosphate | cytosol | 3.1.3.5, 3.1.3.91 | bana:BARAN1_0251 | -
Cytidine Deaminase | H2O + H+ + Cytidine ⇌ NH3 + Uridine | cytosol | 3.5.4.5 | dau:Daud_2046 | -
CARBPSYN-RXN | H2O + 2 ATP + L-Glutamine + H2CO3 → 2 ADP + Phosphate + L-Glutamate + 2 H+ + Carbamoylphosphate | cytosol | 6.3.5.5 | fsy:FsymDg_3316 or haxi:HAALTHF_04080n or mte:CCDC5079_1282 or mtu:Rv1384 | -
ASPCARBTRANS-RXN | Carbamoylphosphate + L-Aspartate → N-Carbamoyl-L-aspartate + Phosphate + H+ | cytosol | 2.1.3.2 | mtu:Rv1380 | -
Dihydroorotase | H+ + N-Carbamoyl-L-aspartate ⇌ H2O + S-Dihydroorotate | cytosol | 3.5.2.3 | mtu:Rv1381 | -
(S)-dihydroorotate:quinone oxidoreductase | S-Dihydroorotate + Chinone ⇌ Orotate + Quinol | cytosol | 1.3.5.2 | mte:CCDC5079_1977 | -
OPRT | Orotidylic acid + PPi + H+ ⇌ PRPP + Orotate | cytosol | 2.4.2.10 | mtu:Rv0382c | -
UMP diphosphorylase | Uracil + PRPP → PPi + H+ + UMP | cytosol | 2.4.2.9 | mtu:Rv1379 | -
Rxnqt-4150 | H2O + UMP → Uridine + Phosphate | cytosol | 3.1.3.5 | bana:BARAN1_0251 | -
Ump Kinase | ATP + H+ + UMP ⇌ ADP + UDP | cytosol | 2.7.4.14, 2.7.4.22, 2.7.4.4 | mtu:Rv1712 | -
Cytidylate Kinase | ATP + CMP + H+ ⇌ ADP + CDP | cytosol | 2.7.4.14, 2.7.4.25 | mtu:Rv1712 | -
2'-Deoxycytidine diphosphate:oxidized-thioredoxin 2'-oxidoreductase | CDP + trdrd ⇌ dCDP + H2O + trdox | cytosol | 1.17.4.1 | mkr:MKOR_38700 or mtc:MT0244 or mtu:Rv0570 or mtu:Rv1981c | -
Dcdp Phosphotransferase | ATP + dCDP ⇌ ADP + dCTP | cytosol | 2.7.4.6 | mte:CCDC5079_2258 | -
Dctp Deaminase | dCTP + H2O + H+ ⇌ NH3 + dUTP | cytosol | 3.5.4.13 | mtu:Rv0321 | -
Dutp Pyrophosphatase | dUTP + H2O → dUMP + PPi + 2 H+ | cytosol | 3.6.1.19, 3.6.1.23 | mte:CCDC5079_1242 or mtn:ERDMAN_1137 or mtu:Rv2697c or cst:CLOST_0588 | -
5,10-Methylenetetrahydrofolate,Nadph:Dump C-Methyltransferase | 5-10-Methylenetetrahydrofolate + dUMP + FADH2 ⇌ dTMP + FAD + Tetrahydrofolate | cytosol | 2.1.1.148 | mtu:Rv2754c | -
5'-nucleotidase (dTMP) | H2O + dTMP → Thymidine + Phosphate | cytosol | 3.1.3.35, 3.1.3.5 | bana:BARAN1_0251 | -
Thymidylate Kinase | ATP + H+ + dTMP ⇌ ADP + dTDP | cytosol | 2.7.4.12, 2.7.4.13, 2.7.4.9 | ace:Acel_1971 | -
Dtdp Phosphotransferase | dTDP + ATP ⇌ ADP + TTP | cytosol | 2.7.4.6 | mte:CCDC5079_2258 | -
5'-Nucleotidase (Dump) | H2O + dUMP → Deoxyuridine + Phosphate | cytosol | 3.1.3.5 | bana:BARAN1_0251 | -
5,10-Methylenetetrahydrofolate:dUMP C-methyltransferase | 5-10-Methylenetetrahydrofolate + dUMP → dTMP + Dihydrofolate | cytosol | 2.1.1.45 | mtc:MT2834 | -
ATP:dUMP phosphotransferase | ATP + H+ + dUMP ⇌ ADP + dUDP | cytosol | 2.7.4.4, 2.7.4.9 | ace:Acel_1971 | -
2'-Deoxyuridine 5'-diphosphate:oxidized-thioredoxin | UDP + trdrd ⇌ dUDP + H2O + trdox | cytosol | 1.17.4.1 | mkr:MKOR_38700 or mtc:MT0244 or mtu:Rv0570 or mtu:Rv1981c | -
Dudp Phosphotransferase | ATP + dUDP ⇌ ADP + dUTP | cytosol | 2.7.4.6 | mte:CCDC5079_2258 | -
Thioredoxin Reductase (Nadph) | NADPH + H+ + trdox ⇌ NADP + trdrd | cytosol | 1.6.4.5, 1.8.1.9 | mkn:MKAN_27160 or mtu:Rv1471 or myl:C3E77_05800 | -
Cytidylate Kinase | ATP + H+ + dCMP ⇌ ADP + dCDP | cytosol | 2.7.4.14, 2.7.4.25 | mtu:Rv1712 | -
Uracil,Fmnh2:Oxygen Oxidoreductase (Uracil Hydroxylating, Ring-Opening) | Uracil + O2 + FMNH2 → (2Z)-3-(carbamoylamino)prop-2-eneperoxoic acid + FMN | cytosol | 1.14.99.46 | avi:Avi_7126 or hea:HL652_16070 or psea:WY02_01035 | -
ODCase | H+ + Orotidylic acid → CO2 + UMP | cytosol | 4.1.1.23 | mtu:Rv1385 | -

Genes: mtu:Rv1699, mkr:MKOR_38700, mtc:MT0244, mtu:Rv0570, mtu:Rv1981c, mte:CCDC5079_1242, mtn:ERDMAN_1137, mtu:Rv2697c, cst:CLOST_0588, mtu:Rv0321, mte:CCDC5079_2258, mtu:Rv1380, mtu:Rv2754c, mte:CCDC5079_1977, ava:Ava_2888, afd:Alfi_1752, tum:CBW65_02140, bfg:BF638R_1671, vin:AKJ08_2674, mtu:Rv1381, bana:BARAN1_0251, fsy:FsymDg_3316, haxi:HAALTHF_04080n, mte:CCDC5079_1282, mtu:Rv1384, mtu:Rv1712, mtc:MT2834, mtu:Rv0382c, avi:Avi_7126, hea:HL652_16070, psea:WY02_01035, dau:Daud_2046, mkn:MKAN_27160, mtu:Rv1471, myl:C3E77_05800, mtu:Rv1379, ace:Acel_1971, mtu:Rv1385

Subsystem: Pyrimidine metabolism